A KEGG organism pathway
Organism: Sphingopyxis sp. PAMC25046 (Prokaryotes > Bacteria > Alphaproteobacteria > Sphingopyxis)
Genes are placed on KEGG's reference pathway by orthology. The organism may not use every step.
Only part of this genome's gene assignments is listed here.

[Reaction sequence 1 (genes listed for only part of it)]
Step 1: GTP => 2,5-Diamino-6-(5-phospho-D-ribosylamino)pyrimidin-4(3H)-one. GTP + 4 H2O <=> Formate + 2,5-Diamino-6-(5-phospho-D-ribosylamino)pyrimidin-4(3H)-one + 2 Orthophosphate (R00425, EC 3.5.4.25). Catalysed by GTP cyclohydrolase II: ribA (E5675_01340); 3,4-dihydroxy 2-butanone 4-phosphate synthase / GTP cyclohydrolase II: ribB (E5675_20525).
Step 2: 2,5-Diamino-6-(5-phospho-D-ribosylamino)pyrimidin-4(3H)-one => 5-Amino-6-(5'-phosphoribosylamino)uracil. 2,5-Diamino-6-(5-phospho-D-ribosylamino)pyrimidin-4(3H)-one + H2O <=> 5-Amino-6-(5'-phosphoribosylamino)uracil + Ammonia (R03459, EC 3.5.4.26). Catalysed by diaminohydroxyphosphoribosylaminopyrimidine deaminase / 5-amino-6-(5-phosphoribosylamino)uracil reductase: ribD (E5675_20470).
Step 3: 5-Amino-6-(5'-phosphoribosylamino)uracil => 5-Amino-6-(5'-phospho-D-ribitylamino)uracil. 5-Amino-6-(5'-phospho-D-ribitylamino)uracil + NADP+ <=> 5-Amino-6-(5'-phosphoribosylamino)uracil + NADPH + H+ (R03458, EC 1.1.1.193). Catalysed by diaminohydroxyphosphoribosylaminopyrimidine deaminase / 5-amino-6-(5-phosphoribosylamino)uracil reductase: ribD.
Step 4: 5-Amino-6-(5'-phospho-D-ribitylamino)uracil => 5-Amino-6-(1-D-ribitylamino)uracil. Reaction R07280.
Step 5: New starting compound: D-Ribulose 5-phosphate => L-3,4-Dihydroxybutan-2-one 4-phosphate. D-Ribulose 5-phosphate <=> L-3,4-Dihydroxybutan-2-one 4-phosphate + Formate (R07281, EC 4.1.99.12). Catalysed by 3,4-dihydroxy 2-butanone 4-phosphate synthase / GTP cyclohydrolase II: ribB.
Step 6: 5-Amino-6-(1-D-ribitylamino)uracil + L-3,4-Dihydroxybutan-2-one 4-phosphate => 6,7-Dimethyl-8-(D-ribityl)lumazine. 5-Amino-6-(1-D-ribitylamino)uracil + L-3,4-Dihydroxybutan-2-one 4-phosphate <=> 6,7-Dimethyl-8-(D-ribityl)lumazine + 2 H2O + Orthophosphate (R04457, EC 2.5.1.78). Catalysed by 6,7-dimethyl-8-ribityllumazine synthase: E5675_20520.
Step 7: 6,7-Dimethyl-8-(D-ribityl)lumazine => Riboflavin. 2 6,7-Dimethyl-8-(D-ribityl)lumazine <=> Riboflavin + 5-Amino-6-(1-D-ribitylamino)uracil (R00066, EC 2.5.1.9). Catalysed by riboflavin synthase: E5675_20475.
Step 8: Riboflavin => FMN. ATP + Riboflavin <=> ADP + FMN (R00549, EC 2.7.1.26). Catalysed by riboflavin kinase / FMN adenylyltransferase: E5675_19585.
Step 9: FMN => FAD. ATP + FMN <=> Diphosphate + FAD (R00161, EC 2.7.7.2). Catalysed by riboflavin kinase / FMN adenylyltransferase: E5675_19585.

[Further reactions]
Dimethylallyl diphosphate => Dimethylallyl phosphate. Dimethylallyl diphosphate + H2O <=> Dimethylallyl phosphate + Orthophosphate (R12896, EC 3.6.1.-). Catalysed by ADP-ribose diphosphatase: E5675_04915.

Name of this pathway: Riboflavin metabolism - Sphingopyxis sp. PAMC25046
KEGG pathway sphx00740
Class: Metabolism > Metabolism of cofactors and vitamins
